A KEGG organism pathway
Organism: Leisingera sp. M523 (Prokaryotes > Bacteria > Alphaproteobacteria > Leisingera)
Genes are placed on KEGG's reference pathway by orthology. The organism may not use every step.

Reactions
L-Tyrosine <=> 3-(4-Hydroxyphenyl)pyruvate. L-Tyrosine + 2-Oxoglutarate <=> 3-(4-Hydroxyphenyl)pyruvate + L-Glutamate (R00734, EC 2.6.1.1, 2.6.1.9). Catalysed by aspartate aminotransferase: K3557_05720; aspartate aminotransferase: K3557_16040; histidinol-phosphate aminotransferase: hisC (K3557_03855), K3557_04675.
Prephenate => 3-(4-Hydroxyphenyl)pyruvate. Prephenate + NAD+ <=> 3-(4-Hydroxyphenyl)pyruvate + CO2 + NADH + H+ (R01728, EC 1.3.1.12). Catalysed by cyclohexadieny/prephenate dehydrogenase: K3557_03860.

Name of this pathway: Novobiocin biosynthesis - Leisingera sp. M523
KEGG pathway leim00401
Class: Metabolism > Biosynthesis of other secondary metabolites
